AGORA 1.03 Bacteroides sp. 3_1_23: Methionine and cysteine metabolism
Organism: Bacteroides sp. 3_1_23
14 reactions and 15 genes.

reaction | equation | compartment | EC | gene rule | PMID
Adenosylhomocysteinase | S-Adenosyl-L-homocysteine + H2O <=> Adenosine + L-homocysteine | cytosol | - | 457390.3.peg.1349 | -
O-Acetyl-L-homoserine acetate-lyase | O-Acetyl-L-homoserine + Reduced thioredoxin + thiosulfate(2-) <=> acetate + H+ + L-homocysteine + Sulfite + Oxidized thioredoxin | cytosol | - | 457390.3.peg.1191 or 457390.3.peg.3195 or 457390.3.peg.3595 | -
cysteine synthase (Thiosulfate) | O-Acetyl-L-serine + Reduced thioredoxin + thiosulfate(2-) <=> acetate + L-cysteine + H+ + Sulfite + Oxidized thioredoxin | cytosol | - | 457390.3.peg.1914 or 457390.3.peg.4960 | -
Cystathionine Beta-Synthase | L-homocysteine + L-serine => L-cystathionine + H2O | cytosol | 4.2.1.22 | - | -
Cystathionine G-Lyase | L-cystathionine + H2O => 2-Oxobutanoate + L-cysteine + Ammonium | cytosol | 4.4.1.1 | - | -
Methionine Synthase | 5-Methyltetrahydrofolate + L-homocysteine => H+ + L-methionine + 5,6,7,8-Tetrahydrofolate | cytosol | 2.1.1.13 | 457390.3.peg.1022 or 457390.3.peg.963 | -
Methionine Adenosyltransferase | ATP + H2O + L-methionine => S-Adenosyl-L-methionine + phosphate + Diphosphate | cytosol | 2.5.1.6 | 457390.3.peg.2100 | -
S-adenosylhomocysteine nucleosidase reversible | S-Adenosyl-L-homocysteine + H2O <=> Adenine + S-Ribosyl-L-homocysteine | cytosol | 3.2.2.9 | 457390.3.peg.3705 | -
O-acetylhomoserine (thiol)-lyase | O-Acetyl-L-homoserine + Hydrogen sulfide => acetate + H+ + L-homocysteine | cytosol | 2.5.1.49 | 457390.3.peg.1191 or 457390.3.peg.3195 or 457390.3.peg.3595 | -
homoserine O-succinyltransferase | L-homoserine + Succinyl-CoA => CoA + O-Succinyl-L-homoserine | cytosol | 2.3.1.46 | 457390.3.peg.3178 | -
O-succinylhomoserine lyase (H2S), irreversible | Hydrogen sulfide + O-Succinyl-L-homoserine => H+ + L-homocysteine + Succinate | cytosol | 2.5.1.-, 2.5.1.48 | 457390.3.peg.1191 or 457390.3.peg.3195 or 457390.3.peg.3595 | -
Serine acetyltransferase (EC 2.3.1.30) | Acetyl-CoA + L-serine => O-Acetyl-L-serine + CoA | cytosol | - | 457390.3.peg.1435 or 457390.3.peg.2133 or 457390.3.peg.900 | -
cysteine synthase | O-Acetyl-L-serine + Hydrogen sulfide => acetate + L-cysteine + H+ | cytosol | 2.5.1.47, 2.5.1.65 | 457390.3.peg.1914 or 457390.3.peg.4960 | -
L-Serine Ammonia-Lyase Ec:4.3.1.17 | L-serine => Ammonium + pyruvate | cytosol | - | 457390.3.peg.1206 | -